525284.18 (emmamglass/PATHGENN): Ubiquinone and other terpenoid-quinone biosynthesis
Organism: Gardnerella vaginalis ATCC 14019
7 reactions and 4 genes.
The model file names no subsystems; reactions are grouped by the subsystem or pathway that their identifiers have in BiGG, VMH, KEGG or MetaCyc, so a group may be only a fragment of its pathway.
Gene identifiers with a prefix, such as mbar:MSBR2_2594, appear to be sequence matches in KEGG and can belong to other species.

- 2-Polyprenyl-6-methoxy-1,4-benzoquinone + S-Adenosyl-L-methionine ⇌ 2-Polyprenyl-3-methyl-6-methoxy-1,4-benzoquinone + S-Adenosyl-homocysteine + H+ in the cytosol. R08774 (EC 2.1.1.201), encoded by mbar:MSBR2_2594.
- 2dmmq7 + S-Adenosyl-L-methionine ⇌ mql7 + S-Adenosyl-homocysteine + H+ in the cytosol. S-Adenosyl-L-Methione:Demethylmenaquinone Methyltransferase (EC 2.1.1.163), encoded by mbar:MSBR2_2594.
- Demethylmenaquinol + S-Adenosyl-L-methionine ⇌ Menaquinol + S-Adenosyl-homocysteine + H+ in the cytosol. S-adenosyl-L-methione:demethylmenaquinol methyltransferase (EC 2.1.1.163), encoded by mbar:MSBR2_2594.
- 2-Octaprenyl-6-methoxy-1,4-benzoquinone + S-Adenosyl-L-methionine → 2-Octaprenyl-3-methyl-6-methoxy-1,4-benzoquinone + S-Adenosyl-homocysteine + H+ in the cytosol. rxn03397_c (EC 2.1.1.201), encoded by mbar:MSBR2_2594.
- 2-Oxoglutarate + L-Tyrosine ⇌ p-hydroxyphenylpyruvate + L-Glutamate in the cytosol. Tyrosine Transaminase (EC 2.6.1.1, 2.6.1.5, 2.6.1.57), encoded by gvg:HMPREF0421_21299 or gvg:HMPREF0421_20325.
- 1-4-Dihydroxy-2-naphthoate + Phytyl diphosphate → Demethylphylloquinone + CO2 + PPi + 2 H+ in the cytosol. rxn04673 (EC 2.5.1.-), encoded by gvg:HMPREF0421_20560.
- Demethylphylloquinone + S-Adenosyl-L-methionine → Vitamin K1 + S-Adenosyl-homocysteine + H+ in the cytosol. rxn04674 (EC 2.1.1.163), encoded by mbar:MSBR2_2594.

Genes: mbar:MSBR2_2594, gvg:HMPREF0421_21299, gvg:HMPREF0421_20325, gvg:HMPREF0421_20560